# Nucleotide metabolism - Deinococcus radiopugnans
KEGG pathway dsw01232
Organism: Deinococcus radiopugnans (Prokaryotes > Bacteria > Deinococcota > Deinococcus)
Projected from a reference pathway through KEGG orthologs, so not all of it need apply to this organism.
Class: Pathway map

[Deoxyribonucleotide biosynthesis, ADP/GDP/CDP/UDP => dATP/dGTP/dCTP/dUTP (module M00053, complete in this genome)]
Step 1: ADP => dADP. dADP + Thioredoxin disulfide + H2O <=> Thioredoxin + ADP (R02017, EC 1.17.4.1). Catalysed by ribonucleoside-diphosphate reductase alpha chain: QR90_01910, QR90_15435; ribonucleoside-diphosphate reductase beta chain: QR90_01915.
Step 2: dADP <=> dATP. ATP + dADP <=> ADP + dATP (R01137, EC 2.7.4.6). Catalysed by nucleoside-diphosphate kinase: QR90_12935.
Step 3: New starting compound: GDP => dGDP. dGDP + Thioredoxin disulfide + H2O <=> GDP + Thioredoxin (R02019, EC 1.17.4.1). Catalysed by ribonucleoside-diphosphate reductase alpha chain: QR90_01910, QR90_15435; ribonucleoside-diphosphate reductase beta chain: QR90_01915.
Step 4: dGDP <=> dGTP. ATP + dGDP <=> ADP + dGTP (R01857, EC 2.7.4.6). Catalysed by nucleoside-diphosphate kinase: QR90_12935.
Step 5: New starting compound: CDP => dCDP. dCDP + Thioredoxin disulfide + H2O <=> Thioredoxin + CDP (R02024, EC 1.17.4.1). Catalysed by ribonucleoside-diphosphate reductase alpha chain: QR90_01910, QR90_15435; ribonucleoside-diphosphate reductase beta chain: QR90_01915.
Step 6: dCDP <=> dCTP. ATP + dCDP <=> ADP + dCTP (R02326, EC 2.7.4.6). Catalysed by nucleoside-diphosphate kinase: QR90_12935.
Step 7: New starting compound: UDP <=> dUDP. dUDP + Thioredoxin disulfide + H2O <=> Thioredoxin + UDP (R02018, EC 1.17.4.1). Catalysed by ribonucleoside-diphosphate reductase alpha chain: QR90_01910, QR90_15435; ribonucleoside-diphosphate reductase beta chain: QR90_01915.
Step 8: dUDP <=> dUTP. ATP + dUDP <=> ADP + dUTP (R02331, EC 2.7.4.6). Catalysed by nucleoside-diphosphate kinase: QR90_12935.

[Pyrimidine deoxyribonucleotide biosynthesis, UDP => dTTP (module M00938, complete in this genome)]
Step 1: UDP <=> dUDP. Reaction R02018 (QR90_01910, QR90_15435, QR90_01915), as in step 7 of module M00053.
Step 2: dUDP <=> dUTP. Reaction R02331 (QR90_12935), as in step 8 of module M00053.
Step 3: dUTP => dUMP. dUTP + H2O <=> dUMP + Diphosphate (R02100, EC 3.6.1.23). Catalysed by dUTP diphosphatase: QR90_07575.
Step 4: dUMP => dTMP. dUMP + 5,10-Methylenetetrahydrofolate <=> Dihydrofolate + dTMP (R02101, EC 2.1.1.45). Catalysed by thymidylate synthase: QR90_15530.
Step 5: dTMP => dTDP. ATP + dTMP <=> ADP + dTDP (R02094, EC 2.7.4.9). Catalysed by dTMP kinase: QR90_09705.
Step 6: dTDP <=> dTTP. ATP + dTDP <=> ADP + dTTP (R02093, EC 2.7.4.6). Catalysed by nucleoside-diphosphate kinase: QR90_12935.

[Guanine ribonucleotide biosynthesis, IMP => GDP,GTP (module M00050, complete in this genome)]
Step 1: IMP => Xanthosine 5'-phosphate. IMP + NAD+ + H2O <=> Xanthosine 5'-phosphate + NADH + H+ (R01130, EC 1.1.1.205). Catalysed by IMP dehydrogenase: QR90_14660.
Step 2: Xanthosine 5'-phosphate => GMP. ATP + Xanthosine 5'-phosphate + Ammonia <=> AMP + Diphosphate + GMP (R01230, EC 6.3.5.2). Catalysed by GMP synthase (glutamine-hydrolysing): guaA (QR90_09060). Alternatively: ATP + Xanthosine 5'-phosphate + L-Glutamine + H2O <=> AMP + Diphosphate + GMP + L-Glutamate (R01231, EC 6.3.5.2). Catalysed by GMP synthase (glutamine-hydrolysing): guaA.
Step 3: GMP <=> GDP. ATP + GMP <=> ADP + GDP (R00332, EC 2.7.4.8). Catalysed by guanylate kinase: QR90_07765.
Step 4: GDP <=> GTP. ATP + GDP <=> ADP + GTP (R00330, EC 2.7.4.6). Catalysed by nucleoside-diphosphate kinase: QR90_12935.

[Pyrimidine ribonucleotide biosynthesis, UMP => UDP/UTP,CDP/CTP (module M00052, complete in this genome)]
Step 1: UMP <=> UDP. ATP + UMP <=> ADP + UDP (R00158, EC 2.7.4.22). Catalysed by uridylate kinase: pyrH (QR90_09195).
Step 2: UDP <=> UTP. ATP + UDP <=> ADP + UTP (R00156, EC 2.7.4.6). Catalysed by nucleoside-diphosphate kinase: QR90_12935.
Step 3: UTP => CTP. ATP + UTP + Ammonia <=> ADP + Orthophosphate + CTP (R00571, EC 6.3.4.2). Catalysed by CTP synthase: pyrG (QR90_02620). Alternatively: ATP + UTP + L-Glutamine + H2O <=> ADP + Orthophosphate + CTP + L-Glutamate (R00573, EC 6.3.4.2). Catalysed by CTP synthase: pyrG.
Step 4: CTP <=> CDP. ATP + CDP <=> ADP + CTP (R00570, EC 2.7.4.6). Catalysed by nucleoside-diphosphate kinase: QR90_12935.

[Adenine ribonucleotide degradation, AMP => Urate (module M00958, complete in this genome)]
Step 1: AMP => IMP. Reaction R00181. No gene is listed for this step.
Step 2: IMP => Inosine. IMP + H2O <=> Inosine + Orthophosphate (R01126, EC 3.1.3.5). Catalysed by 5'-nucleotidase: QR90_10730; 5'/3'-nucleotidase: QR90_06900; 5'-nucleotidase / UDP-sugar diphosphatase: QR90_03800.
Step 3: From the substrate of step 1: AMP => Adenosine. AMP + H2O <=> Adenosine + Orthophosphate (R00183, EC 3.1.3.5). Catalysed by 5'-nucleotidase: QR90_10730; 5'/3'-nucleotidase: QR90_06900; 5'-nucleotidase / UDP-sugar diphosphatase: QR90_03800.
Step 4: Adenosine => Inosine. Adenosine + H2O <=> Inosine + Ammonia (R01560, EC 3.5.4.4). Catalysed by purine-nucleoside/S-methyl-5'-thioadenosine phosphorylase / adenosine deaminase: QR90_14670.
Step 5: Inosine <=> Hypoxanthine. Inosine + Orthophosphate <=> Hypoxanthine + alpha-D-Ribose 1-phosphate (R01863, EC 2.4.2.1). Catalysed by purine-nucleoside phosphorylase: QR90_11620; purine-nucleoside/S-methyl-5'-thioadenosine phosphorylase / adenosine deaminase: QR90_14670.
Step 6: Hypoxanthine => Xanthine. Hypoxanthine + NAD+ + H2O <=> Xanthine + NADH + H+ (R01768, EC 1.17.1.4). Catalysed by xanthine dehydrogenase YagR molybdenum-binding subunit: QR90_03205; xanthine dehydrogenase YagS FAD-binding subunit: QR90_03210; xanthine dehydrogenase YagT iron-sulfur-binding subunit: QR90_03215.
Step 7: Xanthine => Urate. Xanthine + NAD+ + H2O <=> Urate + NADH + H+ (R02103, EC 1.17.1.4). Catalysed by xanthine dehydrogenase YagR molybdenum-binding subunit: QR90_03205; xanthine dehydrogenase YagS FAD-binding subunit: QR90_03210; xanthine dehydrogenase YagT iron-sulfur-binding subunit: QR90_03215.

[Adenine ribonucleotide biosynthesis, IMP => ADP,ATP (module M00049, complete in this genome)]
Step 1: IMP => N6-(1,2-Dicarboxyethyl)-AMP. GTP + IMP + L-Aspartate <=> GDP + Orthophosphate + N6-(1,2-Dicarboxyethyl)-AMP (R01135, EC 6.3.4.4). Catalysed by adenylosuccinate synthase: QR90_16285.
Step 2: N6-(1,2-Dicarboxyethyl)-AMP => AMP. N6-(1,2-Dicarboxyethyl)-AMP <=> Fumarate + AMP (R01083, EC 4.3.2.2). Catalysed by adenylosuccinate lyase: QR90_06180.
Step 3: AMP <=> ADP. ATP + AMP <=> 2 ADP (R00127, EC 2.7.4.3). Catalysed by adenylate kinase: QR90_05555.
Step 4: ADP <=> ATP. ATP + NDP <=> ADP + Nucleoside triphosphate (R00331, EC 2.7.4.6). Catalysed by nucleoside-diphosphate kinase: QR90_12935.

[Guanine ribonucleotide degradation, GMP => Urate (module M00959, partly present)]
Step 1: GMP => Guanosine. GMP + H2O <=> Guanosine + Orthophosphate (R01227, EC 3.1.3.5). Catalysed by 5'-nucleotidase: QR90_10730; 5'/3'-nucleotidase: QR90_06900; 5'-nucleotidase / UDP-sugar diphosphatase: QR90_03800.
Step 2: Guanosine <=> Guanine. Guanosine + Orthophosphate <=> Guanine + alpha-D-Ribose 1-phosphate (R02147, EC 2.4.2.1). Catalysed by purine-nucleoside phosphorylase: QR90_11620; purine-nucleoside/S-methyl-5'-thioadenosine phosphorylase / adenosine deaminase: QR90_14670.
Step 3: Guanine => Xanthine. Reaction R01676. No gene is listed for this step.
Step 4: Xanthine => Urate. Reaction R02103 (QR90_03205, QR90_03210, QR90_03215), as in step 7 of module M00958.

[Further reactions]
  Adenine <=> AMP. AMP + Diphosphate <=> Adenine + 5-Phospho-alpha-D-ribose 1-diphosphate (R00190, EC 2.4.2.7). Catalysed by adenine phosphoribosyltransferase: QR90_02515, QR90_02520.
  Adenine => Hypoxanthine. Adenine + H2O <=> Hypoxanthine + Ammonia (R01244, EC 3.5.4.2). Catalysed by adenine deaminase: QR90_00275.
  Hypoxanthine => IMP. IMP + Diphosphate <=> Hypoxanthine + 5-Phospho-alpha-D-ribose 1-diphosphate (R01132, EC 2.4.2.8). Catalysed by hypoxanthine phosphoribosyltransferase: QR90_02695.
  dGTP => Deoxyguanosine. dGTP + H2O <=> Deoxyguanosine + Triphosphate (R01856, EC 3.1.5.1). Catalysed by dGTPase: QR90_10690.
  dGMP => Deoxyguanosine. dGMP + H2O <=> Deoxyguanosine + Orthophosphate (R01968, EC 3.1.3.5). Catalysed by 5'-nucleotidase: QR90_10730; 5'/3'-nucleotidase: QR90_06900; 5'-nucleotidase / UDP-sugar diphosphatase: QR90_03800.
  Deoxyguanosine <=> Guanine. Deoxyguanosine + Orthophosphate <=> Guanine + 2-Deoxy-D-ribose 1-phosphate (R01969, EC 2.4.2.1). Catalysed by purine-nucleoside phosphorylase: QR90_11620.
  Guanine => GMP. GMP + Diphosphate <=> Guanine + 5-Phospho-alpha-D-ribose 1-diphosphate (R01229, EC 2.4.2.22, 2.4.2.8). Catalysed by hypoxanthine phosphoribosyltransferase: QR90_02695; xanthine phosphoribosyltransferase: QR90_02470.
  dGMP <=> dGDP. ATP + dGMP <=> ADP + dGDP (R02090, EC 2.7.4.8). Catalysed by guanylate kinase: QR90_07765.
  Uracil => UMP. UMP + Diphosphate <=> Uracil + 5-Phospho-alpha-D-ribose 1-diphosphate (R00966, EC 2.4.2.9). Catalysed by uracil phosphoribosyltransferase: upp (QR90_05165); pyrimidine operon attenuation protein / uracil phosphoribosyltransferase: QR90_01280.
  UMP => Uridine. UMP + H2O <=> Uridine + Orthophosphate (R00963, EC 3.1.3.5). Catalysed by 5'-nucleotidase: QR90_10730; 5'/3'-nucleotidase: QR90_06900; 5'-nucleotidase / UDP-sugar diphosphatase: QR90_03800.
  Uridine => UMP. ATP + Uridine <=> ADP + UMP (R00964, EC 2.7.1.48). Catalysed by uridine kinase: QR90_10080, QR90_13550.
  Uridine => UMP. GTP + Uridine <=> GDP + UMP (R00968, EC 2.7.1.48). Catalysed by uridine kinase: QR90_10080, QR90_13550.
  Uridine <=> Uracil. Uridine + Orthophosphate <=> Uracil + alpha-D-Ribose 1-phosphate (R01876, EC 2.4.2.2). Catalysed by pyrimidine-nucleoside phosphorylase: deoA (QR90_00500).
  CMP => Cytidine. CMP + H2O <=> Cytidine + Orthophosphate (R00511, EC 3.1.3.5). Catalysed by 5'-nucleotidase: QR90_10730; 5'/3'-nucleotidase: QR90_06900; 5'-nucleotidase / UDP-sugar diphosphatase: QR90_03800.
  Cytidine => CMP. ATP + Cytidine <=> ADP + CMP (R00513, EC 2.7.1.48). Catalysed by uridine kinase: QR90_10080, QR90_13550.
  CMP <=> CDP. ATP + CMP <=> ADP + CDP (R00512, EC 2.7.4.25). Catalysed by CMP/dCMP kinase: QR90_02395.
  Cytidine => CMP. GTP + Cytidine <=> GDP + CMP (R00517, EC 2.7.1.48). Catalysed by uridine kinase: QR90_10080, QR90_13550.
  Cytidine => Uridine. Cytidine + H2O <=> Uridine + Ammonia (R01878, EC 3.5.4.5). Catalysed by cytidine deaminase: QR90_03525.
  Cytidine <=> Cytosine. Cytidine + Orthophosphate <=> Cytosine + alpha-D-Ribose 1-phosphate (R02296, EC 2.4.2.2). Catalysed by pyrimidine-nucleoside phosphorylase: deoA.
  dUMP => dUDP. ATP + dUMP <=> ADP + dUDP (R02098, EC 2.7.4.9). Catalysed by dTMP kinase: QR90_09705.
  dUMP => Deoxyuridine. dUMP + H2O <=> Deoxyuridine + Orthophosphate (R02102, EC 3.1.3.5). Catalysed by 5'-nucleotidase: QR90_10730; 5'/3'-nucleotidase: QR90_06900; 5'-nucleotidase / UDP-sugar diphosphatase: QR90_03800.
  dCMP => Deoxycytidine. dCMP + H2O <=> Deoxycytidine + Orthophosphate (R01664, EC 3.1.3.5). Catalysed by 5'-nucleotidase: QR90_10730; 5'/3'-nucleotidase: QR90_06900; 5'-nucleotidase / UDP-sugar diphosphatase: QR90_03800.
  Deoxycytidine => dCMP. ATP + Deoxycytidine <=> ADP + dCMP (R01666, EC 2.7.1.74). Catalysed by deoxyadenosine/deoxycytidine kinase: QR90_13230.
  dCMP <=> dCDP. ATP + dCMP <=> ADP + dCDP (R01665, EC 2.7.4.25). Catalysed by CMP/dCMP kinase: QR90_02395.
  Deoxycytidine => Deoxyuridine. Deoxycytidine + H2O <=> Deoxyuridine + Ammonia (R02485, EC 3.5.4.5). Catalysed by cytidine deaminase: QR90_03525.
  dCTP => dUTP. dCTP + H2O <=> dUTP + Ammonia (R02325, EC 3.5.4.13). Catalysed by dCTP deaminase: dcd (QR90_00880).
  dTMP => Thymidine. dTMP + H2O <=> Thymidine + Orthophosphate (R01569, EC 3.1.3.5). Catalysed by 5'-nucleotidase: QR90_10730; 5'/3'-nucleotidase: QR90_06900; 5'-nucleotidase / UDP-sugar diphosphatase: QR90_03800.
  Thymidine <=> Thymine. Thymidine + Orthophosphate <=> Thymine + 2-Deoxy-D-ribose 1-phosphate (R01570, EC 2.4.2.2). Catalysed by pyrimidine-nucleoside phosphorylase: deoA.
  dTTP => dTMP. dTTP + H2O <=> dTMP + Diphosphate (R11323, EC 3.6.1.-). Catalysed by nucleoside triphosphate pyrophosphatase: QR90_01700.
  Adenosine <=> Adenine. Adenosine + Orthophosphate <=> Adenine + alpha-D-Ribose 1-phosphate (R01561, EC 2.4.2.1). Catalysed by purine-nucleoside phosphorylase: QR90_11620; purine-nucleoside/S-methyl-5'-thioadenosine phosphorylase / adenosine deaminase: QR90_14670.
  Xanthine => Xanthosine 5'-phosphate. Xanthosine 5'-phosphate + Diphosphate <=> Xanthine + 5-Phospho-alpha-D-ribose 1-diphosphate (R02142, EC 2.4.2.22, 2.4.2.8). Catalysed by hypoxanthine phosphoribosyltransferase: QR90_02695; xanthine phosphoribosyltransferase: QR90_02470.
  Xanthosine 5'-phosphate => Xanthosine. Xanthosine 5'-phosphate + H2O <=> Xanthosine + Orthophosphate (R02719, EC 3.1.3.5). Catalysed by 5'-nucleotidase: QR90_10730; 5'/3'-nucleotidase: QR90_06900; 5'-nucleotidase / UDP-sugar diphosphatase: QR90_03800.
  Xanthosine <=> Xanthine. Xanthosine + Orthophosphate <=> Xanthine + alpha-D-Ribose 1-phosphate (R02297, EC 2.4.2.1). Catalysed by purine-nucleoside phosphorylase: QR90_11620.
  UTP => UMP. UTP + H2O <=> UMP + Diphosphate (R00662, EC 3.6.1.-). Catalysed by nucleoside triphosphate pyrophosphatase: QR90_01700.
  CTP => CMP. CTP + H2O <=> CMP + Diphosphate (R00515, EC 3.6.1.-). Catalysed by nucleoside triphosphate pyrophosphatase: QR90_01700.
  XTP => Xanthosine 5'-phosphate. XTP + H2O <=> Xanthosine 5'-phosphate + Diphosphate (R02720, EC 3.6.1.66). Catalysed by XTP/dITP diphosphohydrolase: QR90_14115.
  dIDP <=> dITP. ATP + dIDP <=> ADP + dITP (R03530, EC 2.7.4.6). Catalysed by nucleoside-diphosphate kinase: QR90_12935.
  dITP => 2'-Deoxyinosine 5'-phosphate. dITP + H2O <=> 2'-Deoxyinosine 5'-phosphate + Diphosphate (R03531, EC 3.6.1.66). Catalysed by XTP/dITP diphosphohydrolase: QR90_14115.
  2'-Deoxyinosine 5'-phosphate => Deoxyinosine. 2'-Deoxyinosine 5'-phosphate + H2O <=> Deoxyinosine + Orthophosphate (R12958, EC 3.1.3.5). Catalysed by 5'-nucleotidase: QR90_10730; 5'/3'-nucleotidase: QR90_06900; 5'-nucleotidase / UDP-sugar diphosphatase: QR90_03800.
  Deoxyinosine <=> Hypoxanthine. Deoxyinosine + Orthophosphate <=> Hypoxanthine + 2-Deoxy-D-ribose 1-phosphate (R02748, EC 2.4.2.1). Catalysed by purine-nucleoside phosphorylase: QR90_11620.
  IDP <=> ITP. ATP + IDP <=> ADP + ITP (R00722, EC 2.7.4.6). Catalysed by nucleoside-diphosphate kinase: QR90_12935.
  dAMP <=> dADP. ATP + dAMP <=> ADP + dADP (R01547, EC 2.7.4.3). Catalysed by adenylate kinase: QR90_05555.
  dAMP => Deoxyadenosine. dAMP + H2O <=> Deoxyadenosine + Orthophosphate (R02088, EC 3.1.3.5). Catalysed by 5'-nucleotidase: QR90_10730; 5'/3'-nucleotidase: QR90_06900; 5'-nucleotidase / UDP-sugar diphosphatase: QR90_03800.
  Deoxyadenosine => dAMP. ATP + Deoxyadenosine <=> ADP + dAMP (R02089, EC 2.7.1.76). Catalysed by deoxyadenosine/deoxycytidine kinase: QR90_13230.
  Deoxyadenosine <=> Adenine. Deoxyadenosine + Orthophosphate <=> Adenine + 2-Deoxy-D-ribose 1-phosphate (R02557, EC 2.4.2.1). Catalysed by purine-nucleoside phosphorylase: QR90_11620.

[Modules complete in this genome]
  Adenine ribonucleotide biosynthesis, IMP => ADP,ATP (M00049)
  Guanine ribonucleotide biosynthesis, IMP => GDP,GTP (M00050)
  Pyrimidine ribonucleotide biosynthesis, UMP => UDP/UTP,CDP/CTP (M00052)
  Deoxyribonucleotide biosynthesis, ADP/GDP/CDP/UDP => dATP/dGTP/dCTP/dUTP (M00053)
  Pyrimidine deoxyribonucleotide biosynthesis, UDP => dTTP (M00938)
  Adenine ribonucleotide degradation, AMP => Urate (M00958)
